A KEGG organism pathway
Organism: Roseburia intestinalis XB6B4 (Prokaryotes > Bacteria > Clostridia > Roseburia)
Derived from the reference map by orthology, which does not show that the pathway is active here.

[Reaction sequence 1]
1) Pantothenate => D-4'-Phosphopantothenate. ATP + Pantothenate <=> ADP + D-4'-Phosphopantothenate (R03018, EC 2.7.1.33). Catalysed by type III pantothenate kinase: RO1_32950.
2) D-4'-Phosphopantothenate => (R)-4'-Phosphopantothenoyl-L-cysteine. CTP + D-4'-Phosphopantothenate + L-Cysteine <=> CMP + Diphosphate + (R)-4'-Phosphopantothenoyl-L-cysteine (R04231, EC 6.3.2.5). Catalysed by phosphopantothenoylcysteine decarboxylase / phosphopantothenate---cysteine ligase: RO1_20250.
3) (R)-4'-Phosphopantothenoyl-L-cysteine => Pantetheine 4'-phosphate. (R)-4'-Phosphopantothenoyl-L-cysteine <=> Pantetheine 4'-phosphate + CO2 (R03269, EC 4.1.1.36). Catalysed by phosphopantothenoylcysteine decarboxylase / phosphopantothenate---cysteine ligase: RO1_20250.
4) Pantetheine 4'-phosphate => Dephospho-CoA. ATP + Pantetheine 4'-phosphate <=> Diphosphate + Dephospho-CoA (R03035, EC 2.7.7.3). Catalysed by pantetheine-phosphate adenylyltransferase: RO1_13990.
5) Dephospho-CoA => CoA. ATP + Dephospho-CoA <=> ADP + CoA (R00130, EC 2.7.1.24). Catalysed by dephospho-CoA kinase: RO1_22580.

[Reaction sequence 2]
1) Tetrahydrofolate => 5,10-Methylenetetrahydrofolate. 5,10-Methylenetetrahydrofolate + Glycine + H2O <=> Tetrahydrofolate + L-Serine (R00945, EC 2.1.2.1). Catalysed by glycine hydroxymethyltransferase: RO1_04060.
2) 5,10-Methylenetetrahydrofolate <=> 5,10-Methenyltetrahydrofolate. 5,10-Methylenetetrahydrofolate + NADP+ <=> 5,10-Methenyltetrahydrofolate + NADPH (R01220, EC 1.5.1.5). Catalysed by methylenetetrahydrofolate dehydrogenase (NADP+) / methenyltetrahydrofolate cyclohydrolase: RO1_18160.
3) 5,10-Methenyltetrahydrofolate <=> 10-Formyltetrahydrofolate. 5,10-Methenyltetrahydrofolate + H2O <=> 10-Formyltetrahydrofolate + H+ (R01655, EC 3.5.4.9). Catalysed by methylenetetrahydrofolate dehydrogenase (NADP+) / methenyltetrahydrofolate cyclohydrolase: RO1_18160; methenyltetrahydrofolate cyclohydrolase: RO1_18170.
4) 10-Formyltetrahydrofolate => Tetrahydrofolate. Tetrahydrofolate + Formate + ATP <=> ADP + Orthophosphate + 10-Formyltetrahydrofolate (R00943, EC 6.3.4.3). Catalysed by formate--tetrahydrofolate ligase: RO1_14910.

[Reaction sequence 3 (genes listed for only part of it)]
1) Uroporphyrinogen III => Precorrin 2. 2 S-Adenosyl-L-methionine + Uroporphyrinogen III <=> 2 S-Adenosyl-L-homocysteine + Precorrin 2 (R03194, EC 2.1.1.107). Catalysed by uroporphyrin-III C-methyltransferase / precorrin-2 dehydrogenase / sirohydrochlorin ferrochelatase: RO1_41520.
2) Precorrin 2 => Sirohydrochlorin. Precorrin 2 + NAD+ <=> Sirohydrochlorin + NADH + H+ (R03947, EC 1.3.1.76). Catalysed by uroporphyrin-III C-methyltransferase / precorrin-2 dehydrogenase / sirohydrochlorin ferrochelatase: RO1_41520.
3) Sirohydrochlorin => Cobalt-sirohydrochlorin. Sirohydrochlorin + Cobalt ion <=> Cobalt-sirohydrochlorin + 2 H+ (R05807, EC 4.99.1.3). Catalysed by sirohydrochlorin cobaltochelatase: RO1_19340.
4) Cobalt-sirohydrochlorin => Cobalt-factor III. Reaction R05808. No gene is listed for this step.
5) Cobalt-factor III => Cobalt-precorrin 4. S-Adenosyl-L-methionine + Cobalt-factor III + Reduced acceptor <=> S-Adenosyl-L-homocysteine + Cobalt-precorrin 4 + Acceptor (R11580, EC 2.1.1.272). Catalysed by precorrin-3B C17-methyltransferase / cobalt-factor III methyltransferase: RO1_08380.
6) Cobalt-precorrin 4 => Cobalt-precorrin 5A. Cobalt-precorrin 4 + S-Adenosyl-L-methionine <=> Cobalt-precorrin 5A + S-Adenosyl-L-homocysteine (R05810, EC 2.1.1.271). Catalysed by precorrin-4/cobalt-precorrin-4 C11-methyltransferase: RO1_08360.
7) Cobalt-precorrin 5A => Cobalt-precorrin 5B. Cobalt-precorrin 5A + H2O <=> Cobalt-precorrin 5B + Acetaldehyde (R07772, EC 3.7.1.12). Catalysed by cobalt-precorrin 5A hydrolase: RO1_08370.
8) Cobalt-precorrin 5B => Cobalt-precorrin 6. Cobalt-precorrin 5B + S-Adenosyl-L-methionine <=> Cobalt-precorrin 6 + S-Adenosyl-L-homocysteine (R07773, EC 2.1.1.195). Catalysed by cobalt-precorrin-5B (C1)-methyltransferase: RO1_08350.
9) Cobalt-precorrin 6 => Cobalt-dihydro-precorrin 6. Reaction R05812. No gene is listed for this step.
10) Cobalt-dihydro-precorrin 6 => Cobalt-precorrin 7. Cobalt-dihydro-precorrin 6 + S-Adenosyl-L-methionine <=> Cobalt-precorrin 7 + S-Adenosyl-L-homocysteine + CO2 (R07774, EC 2.1.1.196). Catalysed by precorrin-6B C5,15-methyltransferase / cobalt-precorrin-6B C5,C15-methyltransferase: RO1_08390.
11) Cobalt-precorrin 7 => Cobalt-precorrin 8. Cobalt-precorrin 7 + S-Adenosyl-L-methionine <=> Cobalt-precorrin 8 + S-Adenosyl-L-homocysteine (R07775, EC 2.1.1.289). Catalysed by precorrin-6B C5,15-methyltransferase / cobalt-precorrin-6B C5,C15-methyltransferase: RO1_08390.
12) Cobalt-precorrin 8 => Cobyrinate. Reaction R05814. No gene is listed for this step.
13) Cobyrinate => Cob(II)yrinate a,c diamide. Cobyrinate + 2 L-Glutamine + 2 ATP + 2 H2O <=> Cob(II)yrinate a,c diamide + 2 L-Glutamate + 2 ADP + 2 Orthophosphate (R05815, EC 6.3.5.11). Catalysed by cobyrinic acid a,c-diamide synthase: RO1_08400.

[Reaction sequence 4 (genes listed for only part of it)]
1) Cob(II)yrinate a,c diamide => Adenosyl cobyrinate a,c diamide. Reaction R12184. No gene is listed for this step.
2) Adenosyl cobyrinate a,c diamide => Adenosyl cobyrinate hexaamide. Adenosyl cobyrinate a,c diamide + 4 L-Glutamine + 4 ATP + 4 H2O <=> Adenosyl cobyrinate hexaamide + 4 L-Glutamate + 4 Orthophosphate + 4 ADP (R05225, EC 6.3.5.10). Catalysed by adenosylcobyric acid synthase: RO1_12850.
3) Adenosyl cobyrinate hexaamide => Adenosyl cobinamide. ATP + Adenosyl cobyrinate hexaamide + (R)-1-Aminopropan-2-ol <=> ADP + Orthophosphate + Adenosyl cobinamide (R07302, EC 6.3.1.10). Catalysed by adenosylcobinamide-phosphate synthase: RO1_12910.
4) Adenosyl cobinamide => Adenosyl cobinamide phosphate. Adenosyl cobinamide + ATP <=> Adenosyl cobinamide phosphate + ADP (R05221, EC 2.7.1.156). Catalysed by adenosylcobinamide kinase / adenosylcobinamide-phosphate guanylyltransferase: RO1_12870, RO1_12890. Alternatively: Adenosyl cobinamide + GTP <=> Adenosyl cobinamide phosphate + GDP (R06558, EC 2.7.1.156). Catalysed by adenosylcobinamide kinase / adenosylcobinamide-phosphate guanylyltransferase: RO1_12870, RO1_12890.
- Alternative to steps 3-4: Adenosyl cobyrinate hexaamide => Adenosyl cobinamide phosphate. Adenosyl cobyrinate hexaamide + D-1-Aminopropan-2-ol O-phosphate + ATP <=> Adenosyl cobinamide phosphate + ADP + Orthophosphate (R06529, EC 6.3.1.10). Catalysed by adenosylcobinamide-phosphate synthase: RO1_12910.
5) Adenosyl cobinamide phosphate => Adenosine-GDP-cobinamide. Adenosyl cobinamide phosphate + GTP <=> Adenosine-GDP-cobinamide + Diphosphate (R05222, EC 2.7.7.62). Catalysed by adenosylcobinamide kinase / adenosylcobinamide-phosphate guanylyltransferase: RO1_12870, RO1_12890.
6) New starting compound: Dimethylbenzimidazole => N1-(5-Phospho-alpha-D-ribosyl)-5,6-dimethylbenzimidazole. Nicotinate D-ribonucleotide + Dimethylbenzimidazole <=> Nicotinate + N1-(5-Phospho-alpha-D-ribosyl)-5,6-dimethylbenzimidazole + H+ (R04148, EC 2.4.2.21). Catalysed by nicotinate-nucleotide--dimethylbenzimidazole phosphoribosyltransferase: RO1_12860.
7) N1-(5-Phospho-alpha-D-ribosyl)-5,6-dimethylbenzimidazole => alpha-Ribazole. N1-(5-Phospho-alpha-D-ribosyl)-5,6-dimethylbenzimidazole + H2O <=> alpha-Ribazole + Orthophosphate (R04594, EC 3.1.3.73). Catalysed by alpha-ribazole phosphatase: RO1_12900.
8) Adenosine-GDP-cobinamide + alpha-Ribazole => Cobamide coenzyme. Cobamide coenzyme + GMP <=> Adenosine-GDP-cobinamide + alpha-Ribazole (R05223, EC 2.7.8.26). Catalysed by adenosylcobinamide-GDP ribazoletransferase: RO1_12880.

[Reaction sequence 5 (genes listed for only part of it)]
1) Sulfur-carrier protein => Adenylyl-[sulfur-carrier protein]. Reaction R07459. No gene is listed for this step.
2) Adenylyl-[sulfur-carrier protein] => Thiocarboxy-[sulfur-carrier protein]. [Enzyme]-S-sulfanylcysteine + Adenylyl-[sulfur-carrier protein] + Reduced acceptor <=> AMP + Thiocarboxy-[sulfur-carrier protein] + [Enzyme]-cysteine + Acceptor (R07461, EC 2.8.1.4). Catalysed by tRNA uracil 4-sulfurtransferase: RO1_23050.
3) New starting compound: L-Tyrosine => Iminoglycine. L-Tyrosine + S-Adenosyl-L-methionine + Reduced acceptor <=> Iminoglycine + 4-Cresol + 5'-Deoxyadenosine + L-Methionine + Acceptor (R10246, EC 4.1.99.19). Catalysed by 2-iminoacetate synthase: RO1_07850, RO1_12670.
4) 1-Deoxy-D-xylulose 5-phosphate + Iminoglycine + Thiocarboxy-[sulfur-carrier protein] => 2-[(2R,5Z)-2-Carboxy-4-methylthiazol-5(2H)-ylidene]ethyl phosphate. Reaction R10247. No gene is listed for this step.
5) 2-[(2R,5Z)-2-Carboxy-4-methylthiazol-5(2H)-ylidene]ethyl phosphate => 2-(2-Carboxy-4-methylthiazol-5-yl)ethyl phosphate. Reaction R09977. No gene is listed for this step.
6) New starting compound: Aminoimidazole ribotide => 4-Amino-2-methyl-5-(phosphooxymethyl)pyrimidine. Aminoimidazole ribotide + S-Adenosyl-L-methionine <=> 4-Amino-2-methyl-5-(phosphooxymethyl)pyrimidine + 5'-Deoxyadenosine + L-Methionine + Formate + CO (R03472, EC 4.1.99.17). Catalysed by phosphomethylpyrimidine synthase: RO1_22500.
7) 4-Amino-2-methyl-5-(phosphooxymethyl)pyrimidine => 4-Amino-5-hydroxymethyl-2-methylpyrimidine diphosphate. ATP + 4-Amino-2-methyl-5-(phosphooxymethyl)pyrimidine <=> ADP + 4-Amino-5-hydroxymethyl-2-methylpyrimidine diphosphate (R04509, EC 2.7.4.7). Catalysed by hydroxymethylpyrimidine/phosphomethylpyrimidine kinase: RO1_10530.
8) 4-Amino-5-hydroxymethyl-2-methylpyrimidine diphosphate + 2-(2-Carboxy-4-methylthiazol-5-yl)ethyl phosphate => Thiamin monophosphate. 4-Amino-5-hydroxymethyl-2-methylpyrimidine diphosphate + 2-(2-Carboxy-4-methylthiazol-5-yl)ethyl phosphate <=> Thiamin monophosphate + Diphosphate + CO2 (R10712, EC 2.5.1.3). Catalysed by thiamine-phosphate pyrophosphorylase: RO1_02400, RO1_12680.
9) Thiamin monophosphate => Thiamin diphosphate. Reaction R00617. No gene is listed for this step.

[Reaction sequence 6 (genes listed for only part of it)]
1) L-Glutamine => Carbamoyl phosphate. 2 ATP + L-Glutamine + HCO3- + H2O <=> 2 ADP + Orthophosphate + L-Glutamate + Carbamoyl phosphate (R00575, EC 6.3.5.5). Catalysed by carbamoyl-phosphate synthase large subunit: RO1_16520; carbamoyl-phosphate synthase small subunit: RO1_16510.
2) Carbamoyl phosphate => N-Carbamoyl-L-aspartate. Carbamoyl phosphate + L-Aspartate <=> Orthophosphate + N-Carbamoyl-L-aspartate (R01397, EC 2.1.3.2). Catalysed by aspartate carbamoyltransferase catalytic subunit: RO1_39340; aspartate carbamoyltransferase regulatory subunit: RO1_39330.
3) N-Carbamoyl-L-aspartate => (S)-Dihydroorotate. (S)-Dihydroorotate + H2O <=> N-Carbamoyl-L-aspartate (R01993, EC 3.5.2.3). Catalysed by dihydroorotase: RO1_21800.
4) (S)-Dihydroorotate => Orotate. (S)-Dihydroorotate + NAD+ <=> Orotate + H+ + NADH (R01869, EC 1.3.1.14). Catalysed by dihydroorotate dehydrogenase electron transfer subunit: RO1_21810; dihydroorotate dehydrogenase (NAD+) catalytic subunit: RO1_21820.
5) Orotate + 5-Phospho-alpha-D-ribose 1-diphosphate => Orotidine 5'-phosphate. Reaction R01870. No gene is listed for this step.
6) Orotidine 5'-phosphate => UMP. Orotidine 5'-phosphate <=> UMP + CO2 (R00965, EC 4.1.1.23). Catalysed by orotidine-5'-phosphate decarboxylase: RO1_02430.

[Reaction sequence 7 (genes listed for only part of it)]
1) L-Aspartate => Iminoaspartate. L-Aspartate + Oxygen <=> Iminoaspartate + Hydrogen peroxide (R00481, EC 1.4.3.16). Catalysed by L-aspartate oxidase: RO1_13880.
2) Iminoaspartate => Quinolinate. Quinolinate + 2 H2O + Orthophosphate <=> Iminoaspartate + Glycerone phosphate (R04292, EC 2.5.1.72). Catalysed by quinolinate synthase: RO1_13870.
3) Quinolinate => Nicotinate D-ribonucleotide. Nicotinate D-ribonucleotide + Diphosphate + CO2 <=> Quinolinate + 5-Phospho-alpha-D-ribose 1-diphosphate (R03348, EC 2.4.2.19). Catalysed by nicotinate-nucleotide pyrophosphorylase (carboxylating): RO1_13890.
4) Nicotinate D-ribonucleotide => Deamino-NAD+. ATP + Nicotinate D-ribonucleotide <=> Diphosphate + Deamino-NAD+ (R03005, EC 2.7.7.18). Catalysed by nicotinate-nucleotide adenylyltransferase: RO1_14280.
5) Deamino-NAD+ => NAD+. Reaction R00189 or R00257. No gene is listed for this step.

[Reaction sequence 8 (genes listed for only part of it)]
1) L-Valine <=> 3-Methyl-2-oxobutanoic acid. L-Valine + 2-Oxoglutarate <=> 3-Methyl-2-oxobutanoic acid + L-Glutamate (R01214, EC 2.6.1.42). Catalysed by branched-chain amino acid aminotransferase: RO1_03740.
2) 3-Methyl-2-oxobutanoic acid => 2-Dehydropantoate. 5,10-Methylenetetrahydrofolate + 3-Methyl-2-oxobutanoic acid + H2O <=> Tetrahydrofolate + 2-Dehydropantoate (R01226, EC 2.1.2.11). Catalysed by 3-methyl-2-oxobutanoate hydroxymethyltransferase: RO1_24580.
3) 2-Dehydropantoate => (R)-Pantoate. Reaction R02472. No gene is listed for this step.
4) New starting compound: L-Aspartate => beta-Alanine. L-Aspartate <=> beta-Alanine + CO2 (R00489, EC 4.1.1.11). Catalysed by aspartate 1-decarboxylase: RO1_24600.
5) (R)-Pantoate + beta-Alanine => Pantothenate. ATP + (R)-Pantoate + beta-Alanine <=> AMP + Diphosphate + Pantothenate (R02473, EC 6.3.2.1). Catalysed by pantoate--beta-alanine ligase: RO1_24590.

[Reaction sequence 9 (genes listed for only part of it)]
1) IMP => N6-(1,2-Dicarboxyethyl)-AMP. GTP + IMP + L-Aspartate <=> GDP + Orthophosphate + N6-(1,2-Dicarboxyethyl)-AMP (R01135, EC 6.3.4.4). Catalysed by adenylosuccinate synthase: RO1_11300, RO1_23260.
2) N6-(1,2-Dicarboxyethyl)-AMP => AMP. N6-(1,2-Dicarboxyethyl)-AMP <=> Fumarate + AMP (R01083, EC 4.3.2.2). Catalysed by adenylosuccinate lyase: RO1_27520.
3) AMP => ADP. ATP + AMP <=> 2 ADP (R00127, EC 2.7.4.3). Catalysed by adenylate kinase: RO1_02100.
4) ADP => ATP. Reaction R00331. No gene is listed for this step.

[Reaction sequence 10 (genes listed for only part of it)]
1) UMP <=> UDP. ATP + UMP <=> ADP + UDP (R00158, EC 2.7.4.22). Catalysed by uridylate kinase: RO1_09800.
2) UDP <=> UTP. Reaction R00156. No gene is listed for this step.
3) UTP => CTP. ATP + UTP + Ammonia <=> ADP + Orthophosphate + CTP (R00571, EC 6.3.4.2). Catalysed by CTP synthase: RO1_24970. Alternatively: ATP + UTP + L-Glutamine + H2O <=> ADP + Orthophosphate + CTP + L-Glutamate (R00573, EC 6.3.4.2). Catalysed by CTP synthase: RO1_24970.
4) CTP <=> CDP. Reaction R00570. No gene is listed for this step.

[Reaction sequence 11 (genes listed for only part of it)]
1) Pimeloyl-[acyl-carrier protein] => 8-Amino-7-oxononanoate. Reaction R10124. No gene is listed for this step.
2) New starting compound: Pimeloyl-CoA => 8-Amino-7-oxononanoate. Reaction R03210. No gene is listed for this step.
3) 8-Amino-7-oxononanoate => 7,8-Diaminononanoate. S-Adenosyl-L-methionine + 8-Amino-7-oxononanoate <=> S-Adenosyl-4-methylthio-2-oxobutanoate + 7,8-Diaminononanoate (R03231, EC 2.6.1.62). Catalysed by adenosylmethionine---8-amino-7-oxononanoate aminotransferase: RO1_00490.
4) 7,8-Diaminononanoate => Dethiobiotin. ATP + 7,8-Diaminononanoate + CO2 <=> ADP + Orthophosphate + Dethiobiotin (R03182, EC 6.3.3.3). Catalysed by dethiobiotin synthetase: RO1_00480.
5) Dethiobiotin => Biotin. Dethiobiotin + Sulfur donor + 2 S-Adenosyl-L-methionine + 2 e- + 2 H+ <=> Biotin + 2 L-Methionine + 2 5'-Deoxyadenosine (R01078, EC 2.8.1.6). Catalysed by biotin synthase: RO1_00470, RO1_07840.

[Further reactions]
- Precorrin 3B => Precorrin 4. S-Adenosyl-L-methionine + Precorrin 3B <=> S-Adenosyl-L-homocysteine + Precorrin 4 (R05180, EC 2.1.1.131). Catalysed by precorrin-3B C17-methyltransferase / cobalt-factor III methyltransferase: RO1_08380.
- Precorrin 4 => Precorrin 5. S-Adenosyl-L-methionine + Precorrin 4 <=> S-Adenosyl-L-homocysteine + Precorrin 5 (R05181, EC 2.1.1.133). Catalysed by precorrin-4/cobalt-precorrin-4 C11-methyltransferase: RO1_08360.
- Precorrin 6Y => Precorrin 8X. 2 S-Adenosyl-L-methionine + Precorrin 6Y <=> 2 S-Adenosyl-L-homocysteine + Precorrin 8X + CO2 (R05149, EC 2.1.1.132). Catalysed by precorrin-6B C5,15-methyltransferase / cobalt-precorrin-6B C5,C15-methyltransferase: RO1_08390.
- Hydrogenobyrinate => Hydrogenobyrinate a,c diamide. Hydrogenobyrinate + 2 L-Glutamine + 2 ATP + 2 H2O <=> Hydrogenobyrinate a,c diamide + 2 Orthophosphate + 2 L-Glutamate + 2 ADP (R05224, EC 6.3.5.9). Catalysed by cobyrinic acid a,c-diamide synthase: RO1_08400.
- L-Glutamate => L-Glutamyl-tRNA(Glu). tRNA(Glu) + L-Glutamate + ATP <=> L-Glutamyl-tRNA(Glu) + Diphosphate + AMP (R05578, EC 6.1.1.17, 6.1.1.24). Catalysed by glutamyl-tRNA synthetase: RO1_09160.
- Malonyl-[acp] methyl ester => 3-Ketoglutaryl-[acp] methyl ester. Malonyl-[acp] methyl ester + Malonyl-[acyl-carrier protein] <=> 3-Ketoglutaryl-[acp] methyl ester + CO2 + Acyl-carrier protein (R10115, EC 2.3.1.179). Catalysed by 3-oxoacyl-[acyl-carrier-protein] synthase II: RO1_41820.
- 3-Ketoglutaryl-[acp] methyl ester => 3-Hydroxyglutaryl-[acp] methyl ester. 3-Ketoglutaryl-[acp] methyl ester + NADPH + H+ <=> 3-Hydroxyglutaryl-[acp] methyl ester + NADP+ (R10116, EC 1.1.1.100). Catalysed by 3-oxoacyl-[acyl-carrier protein] reductase: RO1_02470, RO1_41810.
- Glutaryl-[acp] methyl ester => 3-Ketopimeloyl-[acp] methyl ester. Glutaryl-[acp] methyl ester + Malonyl-[acyl-carrier protein] <=> 3-Ketopimeloyl-[acp] methyl ester + CO2 + Acyl-carrier protein (R10119, EC 2.3.1.179). Catalysed by 3-oxoacyl-[acyl-carrier-protein] synthase II: RO1_41820.
- 3-Ketopimeloyl-[acp] methyl ester => 3-Hydroxypimeloyl-[acp] methyl ester. 3-Ketopimeloyl-[acp] methyl ester + NADPH + H+ <=> 3-Hydroxypimeloyl-[acp] methyl ester + NADP+ (R10120, EC 1.1.1.100). Catalysed by 3-oxoacyl-[acyl-carrier protein] reductase: RO1_02470, RO1_41810.
- GTP => 2,5-Diamino-6-(5-phospho-D-ribosylamino)pyrimidin-4(3H)-one. GTP + 4 H2O <=> Formate + 2,5-Diamino-6-(5-phospho-D-ribosylamino)pyrimidin-4(3H)-one + 2 Orthophosphate (R00425, EC 3.5.4.25). Catalysed by 3,4-dihydroxy 2-butanone 4-phosphate synthase / GTP cyclohydrolase II: RO1_42400.
- 2,5-Diamino-6-(5-phospho-D-ribosylamino)pyrimidin-4(3H)-one => 5-Amino-6-(5'-phosphoribosylamino)uracil. 2,5-Diamino-6-(5-phospho-D-ribosylamino)pyrimidin-4(3H)-one + H2O <=> 5-Amino-6-(5'-phosphoribosylamino)uracil + Ammonia (R03459, EC 3.5.4.26). Catalysed by diaminohydroxyphosphoribosylaminopyrimidine deaminase / 5-amino-6-(5-phosphoribosylamino)uracil reductase: RO1_42380.
- 5-Amino-6-(5'-phosphoribosylamino)uracil => 5-Amino-6-(5'-phospho-D-ribitylamino)uracil. 5-Amino-6-(5'-phospho-D-ribitylamino)uracil + NADP+ <=> 5-Amino-6-(5'-phosphoribosylamino)uracil + NADPH + H+ (R03458, EC 1.1.1.193). Catalysed by diaminohydroxyphosphoribosylaminopyrimidine deaminase / 5-amino-6-(5-phosphoribosylamino)uracil reductase: RO1_42380.
- D-Ribulose 5-phosphate => L-3,4-Dihydroxybutan-2-one 4-phosphate. D-Ribulose 5-phosphate <=> L-3,4-Dihydroxybutan-2-one 4-phosphate + Formate (R07281, EC 4.1.99.12). Catalysed by 3,4-dihydroxy 2-butanone 4-phosphate synthase / GTP cyclohydrolase II: RO1_42400.
- 5-Amino-6-(1-D-ribitylamino)uracil + L-3,4-Dihydroxybutan-2-one 4-phosphate => 6,7-Dimethyl-8-(D-ribityl)lumazine. 5-Amino-6-(1-D-ribitylamino)uracil + L-3,4-Dihydroxybutan-2-one 4-phosphate <=> 6,7-Dimethyl-8-(D-ribityl)lumazine + 2 H2O + Orthophosphate (R04457, EC 2.5.1.78). Catalysed by 6,7-dimethyl-8-ribityllumazine synthase: RO1_42410.
- Riboflavin => FMN. ATP + Riboflavin <=> ADP + FMN (R00549, EC 2.7.1.26). Catalysed by riboflavin kinase / FMN adenylyltransferase: RO1_10190.
- FMN => FAD. ATP + FMN <=> Diphosphate + FAD (R00161, EC 2.7.7.2). Catalysed by riboflavin kinase / FMN adenylyltransferase: RO1_10190.
- 4-Hydroxy-3-polyprenylbenzoate => 2-Polyprenylphenol. 2-Polyprenylphenol + CO2 <=> 4-Hydroxy-3-polyprenylbenzoate (R04985, EC 4.1.1.98). Catalysed by flavin prenyltransferase: RO1_26810.
- Sirohydrochlorin => Siroheme. Siroheme + 2 H+ <=> Fe2+ + Sirohydrochlorin (R02864, EC 4.99.1.4). Catalysed by uroporphyrin-III C-methyltransferase / precorrin-2 dehydrogenase / sirohydrochlorin ferrochelatase: RO1_41520.
- Dihydropteroate => Dihydrofolate. ATP + Dihydropteroate + L-Glutamate <=> ADP + Orthophosphate + Dihydrofolate (R02237, EC 6.3.2.12, 6.3.2.17). Catalysed by dihydrofolate synthase / folylpolyglutamate synthase: RO1_27110.
- Dihydrofolate <=> Tetrahydrofolate. Tetrahydrofolate + NAD+ <=> Dihydrofolate + NADH + H+ (R00936, EC 1.5.1.3). Catalysed by dihydrofolate reductase: RO1_17140.
- Dihydrofolate <=> Tetrahydrofolate. Tetrahydrofolate + NADP+ <=> Dihydrofolate + NADPH + H+ (R00939, EC 1.5.1.3). Catalysed by dihydrofolate reductase: RO1_17140.
- UDP-glucose => UDP-glucuronate. UDP-glucose + H2O + 2 NAD+ <=> UDP-glucuronate + 2 NADH + 2 H+ (R00286, EC 1.1.1.22). Catalysed by UDPglucose 6-dehydrogenase: RO1_20990.
- beta-D-Glucuronoside => D-Glucuronate. H2O + beta-D-Glucuronoside <=> D-Glucuronate + Alcohol (R01478, EC 3.2.1.31). Catalysed by beta-glucuronidase: RO1_22110.
- 2-Oxo-3-hydroxy-4-phosphobutanoate <=> O-Phospho-4-hydroxy-L-threonine. O-Phospho-4-hydroxy-L-threonine + 2-Oxoglutarate <=> 2-Oxo-3-hydroxy-4-phosphobutanoate + L-Glutamate (R05085, EC 2.6.1.52). Catalysed by phosphoserine aminotransferase: RO1_05300.
- Thiamine => Thiamin diphosphate. ATP + Thiamine <=> AMP + Thiamin diphosphate (R00619, EC 2.7.6.2). Catalysed by thiamine pyrophosphokinase: RO1_39470.
- GTP => (8S)-3',8-Cyclo-7,8-dihydroguanosine 5'-triphosphate. GTP + S-Adenosyl-L-methionine + Reduced acceptor <=> (8S)-3',8-Cyclo-7,8-dihydroguanosine 5'-triphosphate + 5'-Deoxyadenosine + L-Methionine + Acceptor (R09394, EC 4.1.99.22). Catalysed by GTP 3',8-cyclase: RO1_42580.
- (8S)-3',8-Cyclo-7,8-dihydroguanosine 5'-triphosphate => Precursor Z. (8S)-3',8-Cyclo-7,8-dihydroguanosine 5'-triphosphate + H2O <=> Precursor Z + Diphosphate (R11372, EC 4.6.1.17). Catalysed by cyclic pyranopterin monophosphate synthase: RO1_42500.
- Molybdopterin => Adenylated molybdopterin. ATP + Molybdopterin <=> Diphosphate + Adenylated molybdopterin (R09726, EC 2.7.7.75). Catalysed by molybdopterin adenylyltransferase: RO1_42510.
- 8-Amino-7-(carboxyamino)nonanoate => Dethiobiotin. 8-Amino-7-(carboxyamino)nonanoate + ATP <=> Dethiobiotin + ADP + Orthophosphate (R12934, EC 6.3.3.3). Catalysed by dethiobiotin synthetase: RO1_00480.
- D-Ribose 5-phosphate + D-Glyceraldehyde 3-phosphate + L-Glutamine => Pyridoxal phosphate. D-Ribose 5-phosphate + D-Glyceraldehyde 3-phosphate + L-Glutamine <=> Pyridoxal phosphate + L-Glutamate + 3 H2O + Orthophosphate (R10089, EC 4.3.3.6). Catalysed by pyridoxal 5'-phosphate synthase pdxS subunit: RO1_19500; pyridoxal 5'-phosphate synthase pdxT subunit: RO1_19510.
- 4-Methyl-5-(2-phosphooxyethyl)thiazole + 4-Amino-5-hydroxymethyl-2-methylpyrimidine diphosphate => Thiamin monophosphate. 4-Amino-5-hydroxymethyl-2-methylpyrimidine diphosphate + 4-Methyl-5-(2-phosphooxyethyl)thiazole <=> Diphosphate + Thiamin monophosphate (R03223, EC 2.5.1.3). Catalysed by thiamine-phosphate pyrophosphorylase: RO1_02400, RO1_12680.
- NAD+ => NADP+. ATP + NAD+ <=> ADP + NADP+ (R00104, EC 2.7.1.23). Catalysed by NAD+ kinase: RO1_12480.
- Dihydrofolate <=> Folate. Dihydrofolate + NAD+ <=> Folate + NADH + H+ (R02235, EC 1.5.1.3). Catalysed by dihydrofolate reductase: RO1_17140.
- Folate => Tetrahydrofolate. Tetrahydrofolate + 2 NAD+ <=> Folate + 2 NADH + 2 H+ (R00937, EC 1.5.1.3). Catalysed by dihydrofolate reductase: RO1_17140.
- Tetrahydrofolate <=> THF-L-glutamate. ATP + Tetrahydrofolate + L-Glutamate <=> ADP + Orthophosphate + THF-L-glutamate (R00942, EC 6.3.2.17). Catalysed by dihydrofolate synthase / folylpolyglutamate synthase: RO1_27110.
- Folate => Tetrahydrofolate. Tetrahydrofolate + 2 NADP+ <=> Folate + 2 NADPH + 2 H+ (R00940, EC 1.5.1.3). Catalysed by dihydrofolate reductase: RO1_17140.
- Dihydrofolate <=> Folate. Dihydrofolate + NADP+ <=> Folate + NADPH + H+ (R02236, EC 1.5.1.3). Catalysed by dihydrofolate reductase: RO1_17140.
- 4-Amino-5-hydroxymethyl-2-methylpyrimidine => 4-Amino-2-methyl-5-(phosphooxymethyl)pyrimidine. ATP + 4-Amino-5-hydroxymethyl-2-methylpyrimidine <=> ADP + 4-Amino-2-methyl-5-(phosphooxymethyl)pyrimidine (R03471, EC 2.7.1.49). Catalysed by hydroxymethylpyrimidine/phosphomethylpyrimidine kinase: RO1_10530.
- 5-(2-Hydroxyethyl)-4-methylthiazole => 4-Methyl-5-(2-phosphooxyethyl)thiazole. ATP + 5-(2-Hydroxyethyl)-4-methylthiazole <=> ADP + 4-Methyl-5-(2-phosphooxyethyl)thiazole (R04448, EC 2.7.1.50). Catalysed by hydroxyethylthiazole kinase: RO1_02410.
- L-Methionine => S-Adenosyl-L-methionine. Orthophosphate + Diphosphate + S-Adenosyl-L-methionine <=> ATP + L-Methionine + H2O (R00177, EC 2.5.1.6). Catalysed by S-adenosylmethionine synthetase: RO1_36870.
- Nicotinate => Nicotinate D-ribonucleotide. Nicotinate D-ribonucleotide + Diphosphate + ADP + Orthophosphate <=> Nicotinate + 5-Phospho-alpha-D-ribose 1-diphosphate + ATP + H2O + H+ (R01724, EC 6.3.4.21). Catalysed by nicotinate phosphoribosyltransferase: RO1_39820.
- L-Cysteine => [Enzyme]-S-sulfanylcysteine. [Enzyme]-cysteine + L-Cysteine <=> [Enzyme]-S-sulfanylcysteine + L-Alanine (R07460, EC 2.8.1.7). Catalysed by cysteine desulfurase: RO1_07430, RO1_42280.
- 7,8-Dihydrobiopterin => Tetrahydrobiopterin. Tetrahydrobiopterin + NADP+ <=> 7,8-Dihydrobiopterin + NADPH + H+ (R11765, EC 1.5.1.3). Catalysed by dihydrofolate reductase: RO1_17140.
- THF-polyglutamate <=> THF-polyglutamate. ATP + THF-polyglutamate(n) + L-Glutamate <=> ADP + Orthophosphate + THF-polyglutamate(n+1) (R04241, EC 6.3.2.17). Catalysed by dihydrofolate synthase / folylpolyglutamate synthase: RO1_27110.

This pathway is Biosynthesis of cofactors - Roseburia intestinalis XB6B4.
KEGG pathway rix01240
Class: Pathway map

[Modules complete in this genome]
- C1-unit interconversion, prokaryotes (M00140)
- Coenzyme A biosynthesis, pantothenate => CoA (M00120)
- Pyridoxal phosphate biosynthesis, R5P + glyceraldehyde-3P + glutamine => pyridoxal-P (M00916)
